A KEGG organism pathway
Organism: Schaalia zhouxuedongae ZJ405
Genes are placed on KEGG's reference pathway by orthology. The organism may not use every step.
Only part of this genome's gene assignments is listed here.

Reactions:
* Thiamin monophosphate => Thiamin diphosphate. ATP + Thiamin monophosphate <=> ADP + Thiamin diphosphate (R00617, EC 2.7.4.16). Catalysed by thiamine-monophosphate kinase: thiL (G7Y41_03455).
* D-Ribose 5-phosphate + D-Glyceraldehyde 3-phosphate + L-Glutamine => Pyridoxal phosphate. D-Ribose 5-phosphate + D-Glyceraldehyde 3-phosphate + L-Glutamine <=> Pyridoxal phosphate + L-Glutamate + 3 H2O + Orthophosphate (R10089, EC 4.3.3.6). Catalysed by pyridoxal 5'-phosphate synthase pdxS subunit: pdxS (G7Y41_05255).
* Enzyme N6-(dihydrolipoyl)lysine <=> Enzyme N6-(lipoyl)lysine. Enzyme N6-(dihydrolipoyl)lysine + NAD+ <=> Enzyme N6-(lipoyl)lysine + NADH + H+ (R07618, EC 1.8.1.4). Catalysed by dihydrolipoyl dehydrogenase: lpdA (G7Y41_01840), lpdA (G7Y41_04495).

The pathway described above: Biosynthesis of cofactors - Schaalia zhouxuedongae ZJ405
KEGG pathway szu01240
Class: Pathway map
